Folate biosynthesis in an organism or community that the file does not name
Subsystem of SRR9275562.asm1 (Gibbons-Lab/2021_microbiome_course_data), a genome-scale metabolic model of an organism or community that the file does not name. It holds 5 reactions and 3 genes.
The model file names no subsystems; reactions are grouped by the subsystem or pathway that their identifiers have in BiGG, VMH, KEGG or MetaCyc, so a group may be only a fragment of its pathway.

- Folate + H+ + Nicotinamide adenine dinucleotide - reduced => 7,8-Dihydrofolate + Nicotinamide adenine dinucleotide in the cytosol. Dihydrofolate:NAD+ oxidoreductase (EC 1.5.1.3), encoded by k141_18_98.
- Dihydroneopterin => 2 Amino 4 hydroxy 6 hydroxymethyl 7 8 dihydropteridine + Glycolaldehyde in the cytosol. Dihydroneopterin aldolase, encoded by k141_18_77.
- 2 Amino 4 hydroxy 6 hydroxymethyl 7 8 dihydropteridine + 4-Aminobenzoate => Dihydropteroate + H2O in the cytosol. Dihydropteroate synthase, encoded by k141_18_78.
- Folate + 2 H+ + 2 Nicotinamide adenine dinucleotide - reduced => 2 Nicotinamide adenine dinucleotide + 5,6,7,8-Tetrahydrofolate in the cytosol. 5,6,7,8-Tetrahydrofolate:NAD+ oxidoreductase (EC 1.5.1.3), encoded by k141_18_98.
- Folate + 2 H+ + 2 Nicotinamide adenine dinucleotide phosphate - reduced => 2 Nicotinamide adenine dinucleotide phosphate + 5,6,7,8-Tetrahydrofolate in the cytosol. 5,6,7,8-Tetrahydrofolate:NADP+ oxidoreductase (EC 1.5.1.3), encoded by k141_18_98.